A KEGG organism pathway
Organism: Faecalibacterium prausnitzii L2-6 (Prokaryotes > Bacteria > Clostridia > Faecalibacterium)
Derived from the reference map by orthology, which does not show that the pathway is active here.

## Reactions
- Hexanoyl-CoA => trans-Hex-2-enoyl-CoA. Hexanoyl-CoA + FAD <=> trans-Hex-2-enoyl-CoA + FADH2 (R04751, EC 1.3.8.1). Catalysed by butyryl-CoA dehydrogenase: FP2_20570.
- 3-Oxohexanoyl-CoA <=> Butanoyl-CoA + Acetyl-CoA. Acetyl-CoA + Butanoyl-CoA <=> CoA + 3-Oxohexanoyl-CoA (R01177, EC 2.3.1.9). Catalysed by acetyl-CoA C-acetyltransferase: FP2_20600.
- Butanoyl-CoA => Crotonoyl-CoA. Butanoyl-CoA + FAD <=> FADH2 + Crotonoyl-CoA (R01175, EC 1.3.8.1). Catalysed by butyryl-CoA dehydrogenase: FP2_20570.
- Acetoacetyl-CoA <=> Acetyl-CoA. 2 Acetyl-CoA <=> CoA + Acetoacetyl-CoA (R00238, EC 2.3.1.9). Catalysed by acetyl-CoA C-acetyltransferase: FP2_20600.
- Hexadecanoic acid <=> Palmitoyl-CoA. ATP + Hexadecanoic acid + CoA <=> AMP + Palmitoyl-CoA + Diphosphate (R01280, EC 6.2.1.3). Catalysed by long-chain-fatty-acid---CoA ligase: FP2_24500, FP2_24510, FP2_26770.

## Compounds on the reference map, across all species
CoA; Acetyl-CoA; Aldehyde; Butanoyl-CoA; Palmitoyl-CoA; Fatty acid; Primary alcohol; Acyl-carrier protein; Hexadecanoic acid; Acetoacetyl-CoA; Reduced rubredoxin; Oxidized rubredoxin; Glutarate; Hexadecanal; Glutaryl-CoA; Long-chain fatty acid; 1-Hexadecanol; Crotonoyl-CoA; (S)-3-Hydroxybutanoyl-CoA; Alkane; Lauroyl-CoA; Octanoyl-CoA; Tetradecanoyl-CoA; L-Palmitoylcarnitine; 2-trans-Dodecenoyl-CoA; omega-Hydroxy fatty acid; (R)-3-Hydroxybutanoyl-CoA; alpha-Hydroxy fatty acid; (S)-3-Hydroxyhexadecanoyl-CoA; 3-Oxopalmitoyl-CoA; (S)-3-Hydroxytetradecanoyl-CoA; 3-Oxotetradecanoyl-CoA; (S)-3-Hydroxydodecanoyl-CoA; 3-Oxododecanoyl-CoA; (S)-Hydroxydecanoyl-CoA; 3-Oxodecanoyl-CoA; (S)-3-Hydroxyoctanoyl-CoA; 3-Oxooctanoyl-CoA; (S)-Hydroxyhexanoyl-CoA; 3-Oxohexanoyl-CoA; Hexanoyl-CoA; trans-Hex-2-enoyl-CoA; trans-Hexadec-2-enoyl-CoA; trans-Tetradec-2-enoyl-CoA; Decanoyl-CoA; trans-Dec-2-enoyl-CoA; trans-Oct-2-enoyl-CoA; trans,cis-Lauro-2,6-dienoyl-CoA; cis,cis-3,6-Dodecadienoyl-CoA; Long-chain acyl-[acyl-carrier protein]

The pathway described above: Fatty acid degradation - Faecalibacterium prausnitzii L2-6
KEGG pathway fpr00071
Class: Metabolism > Lipid metabolism

## Modules complete in this genome
- beta-Oxidation, acyl-CoA synthesis (M00086)

## Related pathways
- Citrate cycle (TCA cycle); Fatty acid biosynthesis; Glycerolipid metabolism; Glyoxylate and dicarboxylate metabolism; Butanoate metabolism
